output_orthofinder_from_IAI1 (PaulineGHG/aucomana): NAD salvage pathway I (PNC VI cycle)
Organism: an organism or community that the file does not name
6 reactions and 5 genes.

reaction | equation | compartment | EC | gene rule | PMID
NADH pyrophosphatase | NAD+ + H2O → AMP + β-nicotinamide D-ribonucleotide + 2 H+ | cytosol | - | EC042_4363 | -
nicotinamidase/pyrazinamidase | nicotinamide + H2O → ammonium + nicotinate | cytosol | - | EC042_1934 | -
nicotinate phosphoribosyltransferase | nicotinate + ATP + 5-phospho-α-D-ribose 1-diphosphate + H2O → β-nicotinate D-ribonucleotide + diphosphate + ADP + phosphate | cytosol | - | EC042_1022 | -
nicotinic acid mononucleotide adenylyltransferase, NAD(P)-dependent | β-nicotinate D-ribonucleotide + ATP + H+ → diphosphate + nicotinate adenine dinucleotide | cytosol | - | EC042_0674 | -
NAD synthetase, NH3/glutamine-dependent | ATP + L-glutamine + nicotinate adenine dinucleotide + H2O → H+ + L-glutamate + AMP + diphosphate + NAD+ | cytosol | - | EC042_1905 | -
NAD synthetase, NH3/glutamine-dependent | nicotinate adenine dinucleotide + ammonium + ATP → H+ + AMP + diphosphate + NAD+ | cytosol | - | EC042_1905 | -

Genes: EC042_1905, EC042_4363, EC042_0674, EC042_1934, EC042_1022